One subsystem of Gut microbiome atlas model msp_1217, a genome-scale metabolic model of Eggerthella sp. CAG:1427 (metagenomic species pangenome msp_1217): 8 reactions.
The model file names no subsystems; reactions are grouped by the subsystem or pathway that their identifiers have in BiGG, VMH, KEGG or MetaCyc, so a group may be only a fragment of its pathway.

- NAD + CoA + Acetaldehyde -> NADH + Acetyl-CoA + H+ in the cytosol. acetaldehyde:NAD+ oxidoreductase (CoA-acetylating) (EC 1.2.1.10), no gene assigned.
- 2-Oxoglutarate + L-Phenylalanine <-> L-Glutamate + Phenylpyruvate in the cytosol. L-Phenylalanine:2-oxoglutarate aminotransferase (EC 2.6.1.1, 2.6.1.1, 2.6.1.9, 2.6.1.5, 2.6.1.57, 2.6.1.58, 2.6.1.9), no gene assigned.
- 2-Oxoglutarate + D-Phenylalanine <-> Phenylpyruvate + D-Glutamate in the cytosol. D-Phenylalanine:2-oxoglutarate aminotransferase (EC 2.6.1.21), no gene assigned.
- NADH + H+ + (E)-Cinnamate -> NAD + Phenylpropanoate in the cytosol. Phenylpropanoate:NAD+ delta2-oxidoreductase (EC 1.3.1.31), no gene assigned.
- H2O + H+ + 2-Phenylacetamide <-> NH3 + PACT in the cytosol. 2-phenylacetamide amidohydrolase (EC 3.5.1.4), no gene assigned.
- ATP + CoA + PACT -> PPi + AMP + Phenylacetyl-CoA in the cytosol. Phenylacetate:CoA ligase (EC 6.2.1.30), no gene assigned.
- NADH + H+ + 3-Oxoadipyl-CoA -> NAD + (3S)-3-Hydroxyadipyl-CoA in the cytosol. (S)-3-hydroxyacyl-CoA:NAD+ oxidoreductase (EC 1.1.1.35), no gene assigned.
- H2O + 5-Carboxy-2-pentenoyl-CoA -> (3S)-3-Hydroxyadipyl-CoA in the cytosol. (3S)-3-hydroxyacyl-CoA hydro-lyase (EC 4.2.1.17), no gene assigned.

Subsystem: Phenylalanine metabolism